Stanieria-Cyanosphaera (paromita98/RECONSTRUCTION-OF-GENOME-SCALE-METABOLIC-MODEL): PWY-6151-GS
Organism: Stanieria cyanosphaera
4 reactions and 2 genes.

1. 5-Methyltetrahydropteroyltri-L-glutamate:L-homocysteine S-methyltransferase (rxn03052_c0), EC 2.1.1.14
   Homocysteine + 5-Methyltetrahydropteroyltri-L-glutamate → L-Methionine + Tetrahydropteroyltri-L-glutamate  (cytosol)

2. ATP:L-methionine S-adenosyltransferase (rxn00126_c0), EC 2.5.1.6, 2.4.2.13
   H2O + ATP + L-Methionine → PPi + Phosphate + H+ + S-Adenosyl-L-methionine  (cytosol)
   Genes: NC_019748_1_4491422_4490196

3. 5-methyltetrahydropteroyltri-L-glutamate:L-selenohomocysteine Se-methyltransferase (rxn16206_c0), EC 2.1.1.13
   5-Methyltetrahydropteroyltri-L-glutamate + Selenohomocysteine ⇌ Tetrahydropteroyltri-L-glutamate + Selenomethionine  (cytosol)
   Genes: NC_019748_1_4887975_4891514

4. ATP:L-selenomethione S-adenosyltransferase (rxn03264_c0), EC 2.5.1.6, 2.4.2.13
   H2O + ATP + Selenomethionine → PPi + Phosphate + H+ + Se-Adenosylselenomethionine  (cytosol)
   Genes: NC_019748_1_4491422_4490196